SRR9220595.asm1 (Gibbons-Lab/2021_microbiome_course_data): Pyrimidine catabolism
Organism: an organism or community that the file does not name
5 reactions and 3 genes.
The model file names no subsystems; reactions are grouped by the subsystem or pathway that their identifiers have in BiGG, VMH, KEGG or MetaCyc, so a group may be only a fragment of its pathway.

1. Dihydropyrimidinase (5,6-dihydrouracil) (DHPM1), EC 3.5.2.2
   5,6-dihydrouracil + H2O → N-Carbamoyl-beta-alanine + H+  (cytosol)
   Genes: k141_429_10

2. B-ureidopropionase (UPPN), EC 3.5.1.6
   N-Carbamoyl-beta-alanine + H2O + 2 H+ → Beta-Alanine + CO2 + Ammonium  (cytosol)

3. Dihydropyrimidinase (dihydrothymine) (DHPM2), EC 3.5.2.2
   5,6-Dihydrothymine + H2O → 3-Ureidoisobutyrate + H+  (cytosol)
   Genes: k141_429_10

4. Dihydrouracil dehydrogenase (NADP) (DURAD), EC 1.3.1.2
   5,6-dihydrouracil + NADP+ ⇌ H+ + NADPH + Uracil  (cytosol)
   Genes: k141_631_25 or (k141_342_73 and k141_631_25)

5. Dihydrothymin dehydrogenase (NADP) (DURAD2), EC 1.3.1.2
   5,6-Dihydrothymine + NADP+ ⇌ H+ + NADPH + Thymine  (cytosol)
   Genes: k141_631_25 or (k141_342_73 and k141_631_25)

Genes: k141_429_10, k141_631_25, k141_342_73